Naphthalene degradation in an organism or community that the file does not name
Subsystem of bin_41 (msysbio/microbetag), a genome-scale metabolic model of an organism or community that the file does not name. It holds 3 reactions and 1 gene.
The model file names no subsystems; reactions are grouped by the subsystem or pathway that their identifiers have in BiGG, VMH, KEGG or MetaCyc, so a group may be only a fragment of its pathway.

reaction | equation | compartment | EC | gene rule | PMID
rxn04724_c0: salicylate,NADH:oxygen oxidoreductase (1-hydroxylating,decarboxylating) | 3-Methylsalicylate + NADH + O2 + 2 H+ → 3-Methylcatechol + H2O + NAD + CO2 | cytosol | 1.14.13.1 | bin_41.peg.6773 | -
rxn04748_c0: salicylate,NADH:oxygen oxidoreductase (1-hydroxylating,decarboxylating) | m-Cresotic acid + NADH + O2 + 2 H+ → 4-Methylcatechol + H2O + NAD + CO2 | cytosol | 1.14.13.1 | bin_41.peg.6773 | -
rxn04745_c0: salicylate,NADH:oxygen oxidoreductase (1-hydroxylating,decarboxylating) | 4-Hydroxymethylsalicylate + NADH + O2 + 2 H+ → 4-Hydroxymethylcatechol + H2O + NAD + CO2 | cytosol | 1.14.13.1 | bin_41.peg.6773 | -